Pathway: Microbial metabolism in diverse environments - Pseudarthrobacter defluvii (part 2 of 3)
KEGG pathway pdel01120
Organism: Pseudarthrobacter defluvii (Prokaryotes > Bacteria > Actinomycetota > Pseudarthrobacter)
Projected from a reference pathway through KEGG orthologs, so not all of it need apply to this organism.
Only part of this genome's gene assignments is listed here.

## Further reactions
- Isocitrate <=> Oxalosuccinate. Isocitrate + NADP+ <=> Oxalosuccinate + NADPH + H+ (R01899, EC 1.1.1.42). Catalysed by isocitrate dehydrogenase: JCQ34_05420.
- Oxalosuccinate <=> 2-Oxoglutarate. Oxalosuccinate <=> 2-Oxoglutarate + CO2 (R00268, EC 1.1.1.42). Catalysed by isocitrate dehydrogenase: JCQ34_05420.
- 2-Oxoglutarate <=> L-Glutamate. L-Glutamate + NADP+ + H2O <=> 2-Oxoglutarate + Ammonia + NADPH + H+ (R00248, EC 1.4.1.13, 1.4.1.4). Catalysed by glutamate dehydrogenase (NADP+): gdhA (JCQ34_17585); glutamate synthase (NADPH) large chain: gltB (JCQ34_08200); glutamate synthase (NADPH) small chain: JCQ34_08205.
- Glycine <=> L-Serine. 5,10-Methylenetetrahydrofolate + Glycine + H2O <=> Tetrahydrofolate + L-Serine (R00945, EC 2.1.2.1). Catalysed by glycine hydroxymethyltransferase: JCQ34_01860, JCQ34_05520, JCQ34_17635.
- D-Glycerate <=> 2-Phospho-D-glycerate. D-Glycerate + ATP <=> 2-Phospho-D-glycerate + ADP (R08572, EC 2.7.1.165). Catalysed by glycerate 2-kinase: JCQ34_00755, JCQ34_17085.
- 2-Phospho-D-glycerate <=> Phosphoenolpyruvate. 2-Phospho-D-glycerate <=> Phosphoenolpyruvate + H2O (R00658, EC 4.2.1.11). Catalysed by enolase 1/2/3: eno (JCQ34_05680).
- trans-Cinnamate <=> cis-3-(3-Carboxyethenyl)-3,5-cyclohexadiene-1,2-diol. trans-Cinnamate + Oxygen + NADH + H+ <=> cis-3-(3-Carboxyethenyl)-3,5-cyclohexadiene-1,2-diol + NAD+ (R06783, EC 1.14.12.19). Catalysed by 3-phenylpropionate/trans-cinnamate dioxygenase ferredoxin reductase component: JCQ34_00485, JCQ34_06095, JCQ34_08310; 3-phenylpropionate/trans-cinnamate dioxygenase ferredoxin component: JCQ34_09225.
- p-Tolualdehyde <=> Toluate. p-Tolualdehyde + NADP+ + H2O <=> Toluate + NADPH + H+ (R05289, EC 1.2.1.28). Catalysed by benzaldehyde dehydrogenase (NAD): JCQ34_06140.
- 2-Methylbenzaldehyde <=> o-Toluate. 2-Methylbenzaldehyde + NADP+ + H2O <=> o-Toluate + NADPH + H+ (R05663, EC 1.2.1.28). Catalysed by benzaldehyde dehydrogenase (NAD): JCQ34_06140.
- 3-Methylbenzaldehyde <=> m-Methylbenzoate. 3-Methylbenzaldehyde + NADP+ + H2O <=> m-Methylbenzoate + NADPH + H+ (R05664, EC 1.2.1.28). Catalysed by benzaldehyde dehydrogenase (NAD): JCQ34_06140.
- Acetate <=> Acetyl-CoA. ATP + Acetate + CoA <=> AMP + Diphosphate + Acetyl-CoA (R00235, EC 6.2.1.1). Catalysed by acetyl-CoA synthetase: acs (JCQ34_02535), acsA (JCQ34_15190), acs (JCQ34_15975), JCQ34_16865.
- Formate + Tetrahydrofolate <=> 10-Formyltetrahydrofolate. Tetrahydrofolate + Formate + ATP <=> ADP + Orthophosphate + 10-Formyltetrahydrofolate (R00943, EC 6.3.4.3). Catalysed by formate--tetrahydrofolate ligase: JCQ34_13195.
- 10-Formyltetrahydrofolate <=> 5,10-Methenyltetrahydrofolate. 5,10-Methenyltetrahydrofolate + H2O <=> 10-Formyltetrahydrofolate + H+ (R01655, EC 3.5.4.9). Catalysed by methylenetetrahydrofolate dehydrogenase (NADP+) / methenyltetrahydrofolate cyclohydrolase: JCQ34_05525, JCQ34_17185.
- 5,10-Methenyltetrahydrofolate <=> 5,10-Methylenetetrahydrofolate. 5,10-Methylenetetrahydrofolate + NADP+ <=> 5,10-Methenyltetrahydrofolate + NADPH (R01220, EC 1.5.1.5). Catalysed by methylenetetrahydrofolate dehydrogenase (NADP+) / methenyltetrahydrofolate cyclohydrolase: JCQ34_05525, JCQ34_17185.
- 5,10-Methylenetetrahydrofolate <=> 5-Methyltetrahydrofolate. 5-Methyltetrahydrofolate + NAD+ <=> 5,10-Methylenetetrahydrofolate + NADH + H+ (R07168, EC 1.5.1.54). Catalysed by methylenetetrahydrofolate reductase (NADH): JCQ34_10630, JCQ34_19100.
- Maleic acid <=> Fumarate (R01087, EC 5.2.1.1). Catalysed by maleate isomerase: JCQ34_04985, JCQ34_18920.
- (2R)-O-Phospho-3-sulfolactate <=> (2R)-3-Sulfolactate. (2R)-O-Phospho-3-sulfolactate + H2O <=> (2R)-3-Sulfolactate + Orthophosphate (R05789, EC 3.1.3.71). Catalysed by 2-phosphosulfolactate phosphatase: JCQ34_17335.
- D-Galactonate <=> 2-Dehydro-3-deoxy-D-galactonate. D-Galactonate <=> 2-Dehydro-3-deoxy-D-galactonate + H2O (R03033, EC 4.2.1.6). Catalysed by galactonate dehydratase: JCQ34_00330, dgoD (JCQ34_01495).
- L-Aspartate <=> 4-Phospho-L-aspartate. ATP + L-Aspartate <=> ADP + 4-Phospho-L-aspartate (R00480, EC 2.7.2.4). Catalysed by aspartate kinase: JCQ34_02645.
- 4-Phospho-L-aspartate <=> L-Aspartate 4-semialdehyde. L-Aspartate 4-semialdehyde + Orthophosphate + NADP+ <=> 4-Phospho-L-aspartate + NADPH + H+ (R02291, EC 1.2.1.11). Catalysed by aspartate-semialdehyde dehydrogenase: asd (JCQ34_13790).
- L-Ribulose 5-phosphate <=> D-Xylulose 5-phosphate (R05850, EC 5.1.3.4). Catalysed by L-ribulose-5-phosphate 4-epimerase: JCQ34_03635.
- D-Galacturonate <=> D-Tagaturonate (R01983, EC 5.3.1.12). Catalysed by glucuronate isomerase: uxaC (JCQ34_03075).
- 3-Oxopropanoate <=> Acetyl-CoA. 3-Oxopropanoate + CoA + NAD+ <=> Acetyl-CoA + CO2 + NADH + H+ (R00705, EC 1.2.1.18, 1.2.1.27). Catalysed by malonate-semialdehyde dehydrogenase (acetylating) / methylmalonate-semialdehyde dehydrogenase: JCQ34_04025, JCQ34_06435.
- 3-Oxopropanoate <=> Acetyl-CoA. 3-Oxopropanoate + CoA + NADP+ <=> Acetyl-CoA + CO2 + NADPH + H+ (R00706, EC 1.2.1.18). Catalysed by malonate-semialdehyde dehydrogenase (acetylating) / methylmalonate-semialdehyde dehydrogenase: JCQ34_04025, JCQ34_06435.
- D-Fructose 6-phosphate <=> D-Fructose 1,6-bisphosphate. ATP + D-Fructose 6-phosphate <=> ADP + D-Fructose 1,6-bisphosphate (R00756, EC 2.7.1.11). Catalysed by ATP-dependent phosphofructokinase / diphosphate-dependent phosphofructokinase: JCQ34_12080, JCQ34_13695.
- Benzaldehyde <=> Benzoate. Benzaldehyde + NAD+ + H2O <=> Benzoate + NADH + H+ (R01419, EC 1.2.1.28). Catalysed by benzaldehyde dehydrogenase (NAD): JCQ34_06140.
- Phthalate <=> Phthalate 3,4-cis-dihydrodiol. Phthalate + Oxygen + NADH + H+ <=> Phthalate 3,4-cis-dihydrodiol + NAD+ (R09227, EC 1.14.12.-). Catalysed by phthalate 3,4-dioxygenase ferredoxin reductase component: JCQ34_20680.
- 3,4-Dihydroxyphthalate <=> 3,4-Dihydroxybenzoate. 3,4-Dihydroxyphthalate <=> 3,4-Dihydroxybenzoate + CO2 (R01634, EC 4.1.1.69). Catalysed by 3,4-dihydroxyphthalate decarboxylase: JCQ34_20530, JCQ34_20685.
- Acetaldehyde <=> Acetate. Acetaldehyde + NAD+ + H2O <=> Acetate + NADH + H+ (R00710, EC 1.2.1.3). Catalysed by aldehyde dehydrogenase (NAD+): JCQ34_00495.
- Acetaldehyde <=> Acetate. Acetaldehyde + NADP+ + H2O <=> Acetate + NADPH + H+ (R00711, EC 1.2.1.-). Catalysed by aldehyde dehydrogenase: JCQ34_14080.
- Glycolate <=> Glyoxylate. Glycolate + Oxygen <=> Glyoxylate + Hydrogen peroxide (R00475, EC 1.1.3.15). Catalysed by glycolate dehydrogenase FAD-linked subunit: JCQ34_03565.
- Glycolate <=> Glyoxylate. Glycolate + Acceptor <=> Glyoxylate + Reduced acceptor (R00476, EC 1.1.99.14). Catalysed by glycolate dehydrogenase FAD-linked subunit: JCQ34_03565.
- (S)-Malate <=> Glyoxylate. (S)-Malate + CoA <=> Acetyl-CoA + H2O + Glyoxylate (R00472, EC 2.3.3.9). Catalysed by malate synthase: JCQ34_02750, aceB (JCQ34_16250).
- Pyruvate <=> Phosphoenolpyruvate. ATP + Pyruvate <=> ADP + Phosphoenolpyruvate (R00200, EC 2.7.1.40). Catalysed by pyruvate kinase: pyk (JCQ34_08210).
- Pyruvate <=> Acetyl-CoA. Pyruvate + CoA + NAD+ <=> Acetyl-CoA + CO2 + NADH + H+ (R00209, EC 1.2.1.104). Catalysed by pyruvate dehydrogenase E1 component subunit alpha: pdhA (JCQ34_15185); pyruvate dehydrogenase E1 component subunit beta: JCQ34_15180; pyruvate dehydrogenase E1 component: aceE (JCQ34_11095), aceE (JCQ34_16160); dihydrolipoyl dehydrogenase: lpdA (JCQ34_07760); pyruvate dehydrogenase E2 component (dihydrolipoyllysine-residue acetyltransferase): sucB (JCQ34_07755), JCQ34_15175.
- Pyruvate + Succinate semialdehyde <=> 2,4-Dihydroxyhept-2-enedioate. Succinate semialdehyde + Pyruvate <=> 2,4-Dihydroxyhept-2-enedioate (R01647, EC 4.1.2.52). Catalysed by 4-hydroxy-2-oxoheptanedioate aldolase: JCQ34_17690.
- Succinate semialdehyde <=> Succinate. Succinate semialdehyde + NAD+ + H2O <=> Succinate + NADH + H+ (R00713, EC 1.2.1.16). Catalysed by succinate-semialdehyde dehydrogenase / glutarate-semialdehyde dehydrogenase: JCQ34_04405, JCQ34_05965, JCQ34_08020, JCQ34_17695.
- Succinate semialdehyde <=> Succinate. Succinate semialdehyde + NADP+ + H2O <=> Succinate + NADPH + H+ (R00714, EC 1.2.1.16, 1.2.1.79). Catalysed by succinate-semialdehyde dehydrogenase / glutarate-semialdehyde dehydrogenase: JCQ34_04405, JCQ34_05965, JCQ34_08020, JCQ34_17695.
- (S)-3-Hydroxybutanoyl-CoA <=> Acetoacetyl-CoA. (S)-3-Hydroxybutanoyl-CoA + NADP+ <=> Acetoacetyl-CoA + NADPH + H+ (R01976, EC 1.1.1.157). Catalysed by 3-hydroxybutyryl-CoA dehydrogenase: JCQ34_02400, JCQ34_03975, JCQ34_09285, JCQ34_15485.
- 4-Methylcatechol <=> 3-Methyl-cis,cis-hexadienedioate. 4-Methylcatechol + Oxygen <=> 3-Methyl-cis,cis-hexadienedioate (R05299, EC 1.13.11.1). Catalysed by catechol 1,2-dioxygenase: catA.
- Oxaloacetate <=> Phosphoenolpyruvate. GTP + Oxaloacetate <=> GDP + Phosphoenolpyruvate + CO2 (R00431, EC 4.1.1.32). Catalysed by phosphoenolpyruvate carboxykinase (GTP): JCQ34_03250.
- Oxaloacetate <=> Phosphoenolpyruvate. ITP + Oxaloacetate <=> IDP + Phosphoenolpyruvate + CO2 (R00726, EC 4.1.1.32). Catalysed by phosphoenolpyruvate carboxykinase (GTP): JCQ34_03250.
- Adipate semialdehyde <=> Adipate. Adipate semialdehyde + NADP+ + H2O <=> Adipate + NADPH + H+ (R05099, EC 1.2.1.4). Catalysed by NADP-dependent aldehyde dehydrogenase: JCQ34_15810.
- L-Glutamate <=> L-Glutamine. 2 L-Glutamate + NADP+ <=> L-Glutamine + 2-Oxoglutarate + NADPH + H+ (R00114, EC 1.4.1.13). Catalysed by glutamate synthase (NADPH) large chain: gltB; glutamate synthase (NADPH) small chain: JCQ34_08205.
- L-Glutamate <=> 2-Oxoglutarate. L-Glutamate + NAD+ + H2O <=> 2-Oxoglutarate + Ammonia + NADH + H+ (R00243, EC 1.4.1.2). Catalysed by glutamate dehydrogenase: JCQ34_12285.
- 2-Oxoglutarate <=> Succinyl-CoA. 2-Oxoglutarate + CoA + NAD+ <=> Succinyl-CoA + CO2 + NADH + H+ (R08549, EC 1.2.1.105). Catalysed by dihydrolipoyl dehydrogenase: lpdA; multifunctional 2-oxoglutarate metabolism enzyme: JCQ34_11980.
- L-Glutamate <=> 4-Aminobutanoate. L-Glutamate <=> 4-Aminobutanoate + CO2 (R00261, EC 4.1.1.15). Catalysed by glutamate decarboxylase: JCQ34_14670.
- 4-Aminobutanoate <=> Succinate semialdehyde. 4-Aminobutanoate + 2-Oxoglutarate <=> Succinate semialdehyde + L-Glutamate (R01648, EC 2.6.1.19). Catalysed by 4-aminobutyrate aminotransferase / (S)-3-amino-2-methylpropionate transaminase / 5-aminovalerate transaminase: gabT.
- L-Glutamate <=> L-Glutamyl-tRNA(Glu). tRNA(Glu) + L-Glutamate + ATP <=> L-Glutamyl-tRNA(Glu) + Diphosphate + AMP (R05578, EC 6.1.1.17). Catalysed by glutamyl-tRNA synthetase: JCQ34_11400, gluQRS (JCQ34_18590).
- L-Glutamyl-tRNA(Glu) <=> (S)-4-Amino-5-oxopentanoate. L-Glutamyl-tRNA(Glu) + NADPH + H+ <=> (S)-4-Amino-5-oxopentanoate + tRNA(Glu) + NADP+ (R04109, EC 1.2.1.70). Catalysed by glutamyl-tRNA reductase: JCQ34_12630.
- (S)-4-Amino-5-oxopentanoate <=> 5-Aminolevulinate. 5-Aminolevulinate <=> (S)-4-Amino-5-oxopentanoate (R02272, EC 5.4.3.8). Catalysed by glutamate-1-semialdehyde 2,1-aminomutase: hemL (JCQ34_12580).
- 5-Aminolevulinate <=> Porphobilinogen. 2 5-Aminolevulinate <=> Porphobilinogen + 2 H2O (R00036, EC 4.2.1.24). Catalysed by porphobilinogen synthase: hemB (JCQ34_12590).
- Porphobilinogen <=> Hydroxymethylbilane. 4 Porphobilinogen + H2O <=> Hydroxymethylbilane + 4 Ammonia (R00084, EC 2.5.1.61). Catalysed by hydroxymethylbilane synthase: hemC (JCQ34_12600).
- Hydroxymethylbilane <=> Uroporphyrinogen III. Hydroxymethylbilane <=> Uroporphyrinogen III + H2O (R03165, EC 4.2.1.75). Catalysed by uroporphyrinogen-III synthase: JCQ34_06100; uroporphyrinogen III methyltransferase / synthase: JCQ34_12595.
- Uroporphyrinogen III <=> Precorrin 2. 2 S-Adenosyl-L-methionine + Uroporphyrinogen III <=> 2 S-Adenosyl-L-homocysteine + Precorrin 2 (R03194, EC 2.1.1.107). Catalysed by uroporphyrin-III C-methyltransferase / precorrin-2 dehydrogenase / sirohydrochlorin ferrochelatase: cobA (JCQ34_14195); uroporphyrin-III C-methyltransferase: cobA (JCQ34_06105); uroporphyrinogen III methyltransferase / synthase: JCQ34_12595.
- Precorrin 2 <=> Sirohydrochlorin. Precorrin 2 + NAD+ <=> Sirohydrochlorin + NADH + H+ (R03947, EC 1.3.1.76). Catalysed by uroporphyrin-III C-methyltransferase / precorrin-2 dehydrogenase / sirohydrochlorin ferrochelatase: cobA.
- Isocitrate <=> Glyoxylate. Isocitrate <=> Succinate + Glyoxylate (R00479, EC 4.1.3.1). Catalysed by isocitrate/methylisocitrate lyase: aceA.
- 3-Phospho-D-glycerate <=> 3-Phosphonooxypyruvate. 3-Phospho-D-glycerate + NAD+ <=> 3-Phosphonooxypyruvate + NADH + H+ (R01513, EC 1.1.1.95). Catalysed by D-3-phosphoglycerate dehydrogenase / 2-oxoglutarate reductase: JCQ34_11445, JCQ34_14730.
- D-Fructose 6-phosphate <=> D-Erythrose 4-phosphate. D-Fructose 6-phosphate + Orthophosphate <=> Acetyl phosphate + D-Erythrose 4-phosphate + H2O (R00761, EC 4.1.2.22). Catalysed by xylulose-5-phosphate/fructose-6-phosphate phosphoketolase: JCQ34_00995, JCQ34_19835.
- D-Fructose 6-phosphate <=> D-Fructose 1,6-bisphosphate. Diphosphate + D-Fructose 6-phosphate <=> Orthophosphate + D-Fructose 1,6-bisphosphate (R00764, EC 2.7.1.90). Catalysed by ATP-dependent phosphofructokinase / diphosphate-dependent phosphofructokinase: JCQ34_12080, JCQ34_13695.
- D-Ribose 5-phosphate <=> 5-Phospho-alpha-D-ribose 1-diphosphate. ATP + D-Ribose 5-phosphate <=> AMP + 5-Phospho-alpha-D-ribose 1-diphosphate (R01049, EC 2.7.6.1). Catalysed by ribose-phosphate pyrophosphokinase: JCQ34_06025.
- L-Serine <=> O-Acetyl-L-serine. L-Serine + Acetyl-CoA <=> O-Acetyl-L-serine + CoA (R00586, EC 2.3.1.30). Catalysed by serine O-acetyltransferase: cysE (JCQ34_11050).
- Hydrogen sulfide + O-Acetyl-L-serine <=> Acetate + L-Cysteine. O-Acetyl-L-serine + Hydrogen sulfide <=> L-Cysteine + Acetate (R00897, EC 2.5.1.47). Catalysed by cysteine synthase: cysK (JCQ34_11045), JCQ34_11940.
- L-Serine <=> 5,10-Methylenetetrahydromethanopterin. L-Serine + 5,6,7,8-Tetrahydromethanopterin <=> 5,10-Methylenetetrahydromethanopterin + Glycine + H2O (R09099, EC 2.1.2.1). Catalysed by glycine hydroxymethyltransferase: JCQ34_01860, JCQ34_05520, JCQ34_17635.
- 2-Phospho-D-glycerate <=> 3-Phospho-D-glycerate (R01518, EC 5.4.2.11). Catalysed by 2,3-bisphosphoglycerate-dependent phosphoglycerate mutase: JCQ34_03445.
- alpha-D-Glucose 6-phosphate <=> beta-D-Fructose 6-phosphate (R02740, EC 5.3.1.9). Catalysed by glucose-6-phosphate isomerase: JCQ34_09170.
- Toluate <=> cis-1,2-Dihydroxy-4-methylcyclohexa-3,5-diene-1-carboxylate. Toluate + Oxygen + NADPH + H+ <=> cis-1,2-Dihydroxy-4-methylcyclohexa-3,5-diene-1-carboxylate + NADP+ (R05291, EC 1.14.12.-). Catalysed by benzoate/toluate 1,2-dioxygenase subunit alpha: benA; benzoate/toluate 1,2-dioxygenase subunit beta: benB.
- cis-1,2-Dihydroxy-4-methylcyclohexa-3,5-diene-1-carboxylate <=> 4-Methylcatechol. cis-1,2-Dihydroxy-4-methylcyclohexa-3,5-diene-1-carboxylate + NADP+ <=> 4-Methylcatechol + CO2 + NADPH + H+ (R05293, EC 1.3.1.67). Catalysed by dihydroxycyclohexadiene carboxylate dehydrogenase: JCQ34_18045.
- 2,5-Dihydroxybenzoate <=> Maleylpyruvate. 2,5-Dihydroxybenzoate + Oxygen <=> Maleylpyruvate (R02656, EC 1.13.11.4). Catalysed by gentisate 1,2-dioxygenase: JCQ34_03015.
- Maleylpyruvate <=> 3-Fumarylpyruvate (R03868, EC 5.2.1.4). Catalysed by maleylpyruvate isomerase: JCQ34_03005, JCQ34_07240, JCQ34_18015.
- 3-Fumarylpyruvate <=> Fumarate + Pyruvate. 3-Fumarylpyruvate + H2O <=> Fumarate + Pyruvate (R01085, EC 3.7.1.5). Catalysed by acylpyruvate hydrolase: JCQ34_03010.
- Phenol <=> Catechol. Phenol + Oxygen + NADPH + H+ <=> Catechol + NADP+ + H2O (R00815, EC 1.14.13.7). Catalysed by phenol 2-monooxygenase (NADPH): JCQ34_17660.
- 3,4-Dihydroxybenzoate <=> 3-Carboxy-cis,cis-muconate. 3,4-Dihydroxybenzoate + Oxygen <=> 3-Carboxy-cis,cis-muconate (R01631, EC 1.13.11.3). Catalysed by protocatechuate 3,4-dioxygenase, alpha subunit: pcaG (JCQ34_19015); protocatechuate 3,4-dioxygenase, beta subunit: pcaH (JCQ34_19020).
- Formate <=> CO2. Formate + NAD+ <=> H+ + CO2 + NADH (R00519, EC 1.17.1.9). Catalysed by formate dehydrogenase iron-sulfur subunit: JCQ34_08760.
- 4-Hydroxybenzoate <=> 3,4-Dihydroxybenzoate. 4-Hydroxybenzoate + Oxygen + NADPH + H+ <=> 3,4-Dihydroxybenzoate + NADP+ + H2O (R01298, EC 1.14.13.2). Catalysed by p-hydroxybenzoate 3-monooxygenase: JCQ34_18875.
- 3-Hydroxybenzoate <=> 2,5-Dihydroxybenzoate. 3-Hydroxybenzoate + Oxygen + NADH + H+ <=> 2,5-Dihydroxybenzoate + NAD+ + H2O (R02589, EC 1.14.13.24). Catalysed by 3-hydroxybenzoate 6-monooxygenase: JCQ34_03030.
- Benzoate <=> (1R,6S)-1,6-Dihydroxycyclohexa-2,4-diene-1-carboxylate. Benzoate + NADPH + H+ + Oxygen <=> (1R,6S)-1,6-Dihydroxycyclohexa-2,4-diene-1-carboxylate + NADP+ (R05622, EC 1.14.12.10). Catalysed by benzoate/toluate 1,2-dioxygenase subunit alpha: benA; benzoate/toluate 1,2-dioxygenase subunit beta: benB.
- 2,3-Dihydroxytoluene <=> 2-Hydroxy-6-keto-2,4-heptadienoate. 2,3-Dihydroxytoluene + Oxygen <=> 2-Hydroxy-6-keto-2,4-heptadienoate (R04089, EC 1.13.11.2). Catalysed by catechol 2,3-dioxygenase: JCQ34_11200.
- Formaldehyde <=> Formate. Formaldehyde + NAD+ + H2O <=> Formate + NADH + H+ (R00604, EC 1.2.1.46). Catalysed by glutathione-independent formaldehyde dehydrogenase: fdhA (JCQ34_04280), JCQ34_08445, fdhA (JCQ34_17200).
- 3-Cresol <=> 2,3-Dihydroxytoluene. 3-Cresol + Oxygen + NADPH + H+ <=> 2,3-Dihydroxytoluene + NADP+ + H2O (R03566, EC 1.14.13.7). Catalysed by phenol 2-monooxygenase (NADPH): JCQ34_17660.
- 3-Hydroxybenzaldehyde <=> 3-Hydroxybenzoate. 3-Hydroxybenzaldehyde + NAD+ + H2O <=> 3-Hydroxybenzoate + NADH + H+ (R07667, EC 1.2.1.28). Catalysed by benzaldehyde dehydrogenase (NAD): JCQ34_06140.
- 4-Hydroxybenzaldehyde <=> 4-Hydroxybenzoate. 4-Hydroxybenzaldehyde + NAD+ + H2O <=> 4-Hydroxybenzoate + NADH + H+ (R01293, EC 1.2.1.28). Catalysed by benzaldehyde dehydrogenase (NAD): JCQ34_06140.
- D-Gluconic acid <=> 6-Phospho-D-gluconate. ATP + D-Gluconic acid <=> ADP + 6-Phospho-D-gluconate (R01737, EC 2.7.1.12). Catalysed by gluconokinase: JCQ34_05290.
- L-Aspartate 4-semialdehyde <=> (2S,4S)-4-Hydroxy-2,3,4,5-tetrahydrodipicolinate. L-Aspartate 4-semialdehyde + Pyruvate <=> (2S,4S)-4-Hydroxy-2,3,4,5-tetrahydrodipicolinate + H2O (R10147, EC 4.3.3.7). Catalysed by 4-hydroxy-tetrahydrodipicolinate synthase: dapA (JCQ34_07000), JCQ34_16670.
- 2-Oxohept-3-enedioate <=> 2,4-Dihydroxyhept-2-enedioate. 2-Oxohept-3-enedioate + H2O <=> 2,4-Dihydroxyhept-2-enedioate (R04132, EC 4.2.1.-). Catalysed by 2-oxo-hept-3-ene-1,7-dioate hydratase: hpaH (JCQ34_17685).
- 3-Oxopimeloyl-CoA <=> Glutaryl-CoA. 3-Oxopimeloyl-CoA + CoA <=> Glutaryl-CoA + Acetyl-CoA (R05586, EC 2.3.1.16). Catalysed by acetyl-CoA acyltransferase: JCQ34_07975.
- Urate <=> 5-Hydroxyisourate. Urate + Oxygen + H2O <=> 5-Hydroxyisourate + Hydrogen peroxide (R02106, EC 1.7.3.3). Catalysed by urate oxidase: pucL (JCQ34_16230).
- 5-Hydroxyisourate <=> 5-Hydroxy-2-oxo-4-ureido-2,5-dihydro-1H-imidazole-5-carboxylate. 5-Hydroxyisourate + H2O <=> 5-Hydroxy-2-oxo-4-ureido-2,5-dihydro-1H-imidazole-5-carboxylate (R06601, EC 3.5.2.17). Catalysed by 5-hydroxyisourate hydrolase: uraH (JCQ34_17150).
- 5-Hydroxy-2-oxo-4-ureido-2,5-dihydro-1H-imidazole-5-carboxylate <=> (S)-Allantoin. 5-Hydroxy-2-oxo-4-ureido-2,5-dihydro-1H-imidazole-5-carboxylate <=> (S)-Allantoin + CO2 (R06604, EC 4.1.1.97). Catalysed by 2-oxo-4-hydroxy-4-carboxy-5-ureidoimidazoline decarboxylase: uraD (JCQ34_17145).
- (S)-Allantoin <=> Allantoate. (S)-Allantoin + H2O <=> Allantoate (R02425, EC 3.5.2.5). Catalysed by allantoinase: allB (JCQ34_17090).
- Urea <=> HCO3- + Ammonia. Urea + 2 H2O <=> HCO3- + 2 Ammonia (R13420, EC 3.5.1.5). Catalysed by urease subunit alpha: ureC (JCQ34_01390); urease subunit beta: JCQ34_01385; urease subunit gamma: JCQ34_01380.
- Ammonia <=> L-Glutamine. ATP + L-Glutamate + Ammonia <=> ADP + Orthophosphate + L-Glutamine (R00253, EC 6.3.1.2). Catalysed by glutamine synthetase: glnA (JCQ34_07680), glnA (JCQ34_07695).
- (S)-Ureidoglycine <=> (S)-Ureidoglycolate. (S)-Ureidoglycine + H2O <=> (S)-Ureidoglycolate + Ammonia (R05554, EC 3.5.3.26). Catalysed by (S)-ureidoglycine aminohydrolase: JCQ34_16260.
- (S)-Allantoin <=> (R)(-)-Allantoin (R03925, EC 5.1.99.3). Catalysed by allantoin racemase: JCQ34_16150, JCQ34_18910.
- 1,3,7-Trimethyluric acid <=> 3,6,8-Trimethylallantoin. 1,3,7-Trimethyluric acid + Oxygen + 2 H2O <=> 3,6,8-Trimethylallantoin + CO2 + Hydrogen peroxide (R07981, EC 1.7.3.3). Catalysed by urate oxidase: pucL.
- Acrylic acid <=> Acrylamide. Acrylic acid + Ammonia <=> Acrylamide + H2O (R05551, EC 3.5.1.4). Catalysed by amidase: JCQ34_00250, JCQ34_00940.
- O-Succinyl-L-homoserine + Hydrogen sulfide <=> L-Homocysteine + Succinate (R01288, EC 2.5.1.48, 2.5.1.-). Catalysed by cystathionine gamma-synthase: JCQ34_03430, JCQ34_13960; O-succinylhomoserine sulfhydrylase: JCQ34_17830.
- Hydrogen sulfide <=> Polysulfide. n Hydrogen sulfide + n Quinone <=> Polysulfide + n Hydroquinone (R10152, EC 1.8.5.4). Catalysed by sulfide:quinone oxidoreductase: JCQ34_15390.
- 3-Oxoadipate <=> 3-Oxoadipyl-CoA. Succinyl-CoA + 3-Oxoadipate <=> Succinate + 3-Oxoadipyl-CoA (R02990, EC 2.8.3.6). Catalysed by 3-oxoadipate CoA-transferase, alpha subunit: JCQ34_18990; 3-oxoadipate CoA-transferase, beta subunit: JCQ34_18985.
- Thiosulfate <=> Sulfite. Thiosulfate + Cyanide ion <=> Sulfite + Thiocyanate (R01931, EC 2.8.1.1). Catalysed by thiosulfate/3-mercaptopyruvate sulfurtransferase: JCQ34_08040, JCQ34_11935.
- Parapyruvate <=> Pyruvate. Parapyruvate <=> 2 Pyruvate (R00008, EC 4.1.3.17). Catalysed by 4-hydroxy-4-methyl-2-oxoglutarate aldolase: ligK (JCQ34_18955).
- D-Glucose 1-phosphate <=> UDP-glucose. UTP + D-Glucose 1-phosphate <=> Diphosphate + UDP-glucose (R00289, EC 2.7.7.9). Catalysed by UTP--glucose-1-phosphate uridylyltransferase: galU (JCQ34_13005), galU (JCQ34_14860).
- 4-Carboxy-4-hydroxy-2-oxoadipate <=> Pyruvate + Oxaloacetate. 4-Carboxy-4-hydroxy-2-oxoadipate <=> Oxaloacetate + Pyruvate (R00350, EC 4.1.3.17). Catalysed by 4-hydroxy-4-methyl-2-oxoglutarate aldolase: ligK.
- O-Phospho-L-serine <=> L-Serine. O-Phospho-L-serine + H2O <=> L-Serine + Orthophosphate (R00582, EC 3.1.3.3). Catalysed by phosphoserine phosphatase: serB (JCQ34_09345).
- Ethanol <=> Acetaldehyde. Ethanol + NADP+ <=> Acetaldehyde + NADPH + H+ (R00746, EC 1.1.1.2). Catalysed by alcohol dehydrogenase (NADP+): JCQ34_11930, JCQ34_16540.
- Ethanol <=> Acetaldehyde. Ethanol + NAD+ <=> Acetaldehyde + NADH + H+ (R00754, EC 1.1.1.1). Catalysed by alcohol dehydrogenase: JCQ34_08410; alcohol dehydrogenase, propanol-preferring: JCQ34_08800, JCQ34_12075, adhP (JCQ34_14075), JCQ34_16745.
- D-Fructose 1-phosphate <=> Glycerone phosphate. D-Fructose 1-phosphate <=> Glycerone phosphate + D-Glyceraldehyde (R02568, EC 4.1.2.13). Catalysed by fructose-bisphosphate aldolase, class II: fbaA.
- alpha-D-Glucose <=> beta-D-Glucose (R01602, EC 5.1.3.3). Catalysed by aldose 1-epimerase: JCQ34_05755, JCQ34_08715, JCQ34_10970.
- D-Glucono-1,5-lactone <=> D-Gluconic acid. D-Glucono-1,5-lactone + H2O <=> D-Gluconic acid (R01519, EC 3.1.1.17). Catalysed by gluconolactonase: JCQ34_08825.
- beta-D-Glucose <=> beta-D-Glucose 6-phosphate. ATP + beta-D-Glucose <=> ADP + beta-D-Glucose 6-phosphate (R01600, EC 2.7.1.2). Catalysed by glucokinase: JCQ34_07470.
- beta-D-Glucose <=> beta-D-Glucose 6-phosphate. Polyphosphate + beta-D-Glucose <=> Polyphosphate + beta-D-Glucose 6-phosphate (R02187, EC 2.7.1.63). Catalysed by polyphosphate glucokinase: JCQ34_07660.
- alpha-D-Glucose <=> alpha-D-Glucose 6-phosphate. ATP + alpha-D-Glucose <=> ADP + alpha-D-Glucose 6-phosphate (R01786, EC 2.7.1.2). Catalysed by glucokinase: JCQ34_07470.
